AGORA2 Bacillus cereus VD148: NAD metabolism
Organism: Bacillus cereus VD148
18 reactions and 30 genes.

- L-aspartate + H2O + O2 → Hydrogen peroxide + Ammonium + Oxaloacetate in the cytosol. L-aspartate oxidase (EC 1.4.3.16), encoded by WP_001138524.1 or IK3_RS05460.
- L-aspartate + Fumarate → H+ + Iminoaspartate + Succinate in the cytosol. L-aspartate oxidase (EC 1.4.3.16), no gene assigned.
- Dihydroxyacetone phosphate + Iminoaspartate → 2 H2O + phosphate + quinolinate(2-) in the cytosol. quinolinate synthase (EC 4.1.99.-), encoded by 1053237.3.1102.peg.
- 2 H+ + 5-Phospho-alpha-D-ribose 1-diphosphate + quinolinate(2-) → CO2 + Nicotinate D-ribonucleotide + Diphosphate in the cytosol. Nicotinate-Nucleotide Diphosphorylase (Carboxylating) (EC 2.4.2.19), encoded by 1053237.3.1101.peg.
- ATP + H+ + Nicotinate D-ribonucleotide → Deamino-NAD+ + Diphosphate in the cytosol. Nicotinate-Nucleotide Adenylyltransferase (EC 2.7.7.1, 2.7.7.18), encoded by 1053237.3.1198_4.peg.
- ATP + Deamino-NAD+ + Ammonium → AMP + H+ + NAD+ + Diphosphate in the cytosol. NAD synthase (nh3) (EC 6.3.1.5, 6.3.5.1), encoded by 1053237.3.3643.peg.
- 5,6-Dimethylbenzimidazole + Nicotinate D-ribonucleotide → N1-(5-Phospho-alpha-D-ribosyl)-5,6-dimethylbenzimidazole + H+ + Nicotinate in the cytosol. Nicotinate-nucleotide dimethylbenzimidazole phosphoribosyltransferase (EC 2.4.2.21), no gene assigned.
- H+ + Nicotinate + 5-Phospho-alpha-D-ribose 1-diphosphate → Nicotinate D-ribonucleotide + Diphosphate in the cytosol. NAPRTase (EC 2.4.2.11), encoded by WP_001110357.1 or IK3_RS04230 or IK3_RS24175 or WP_000658377.1.
- H2O + Nicotinate D-ribonucleotide → Nicotinate D-ribonucleoside + phosphate in the cytosol. Nicotinate D-Ribonucleotide Phosphohydrolase (EC 3.1.3.-, 3.1.3.5), encoded by IK3_RS07095 or IK3_RS11945.
- H+ + Nicotinate + alpha-D-Ribose 1-phosphate ⇌ Nicotinate D-ribonucleoside + phosphate in the cytosol. nucleotide phosphatase (EC 2.4.2.1), encoded by (IK3_RS07165 or IK3_RS03025 or IK3_RS20110) or (WP_001078444.1 or WP_000110704.1).
- H2O + NMN ⇌ Ammonium + Nicotinate D-ribonucleotide in the cytosol. Nicotinamide-D-Ribonucleotide Amidohydrolase (EC 3.5.1.42), encoded by WP_000346270.1 or WP_000768724.1 or WP_000846446.1 or IK3_RS13635 or IK3_RS12240 or IK3_RS11250.
- L-aspartate + O2 → Hydrogen peroxide + H+ + Iminoaspartate in the cytosol. L-aspartate oxidase (EC 1.4.3.16), encoded by 1053237.3.1100.peg.
- ATP + NAD+ → ADP + H+ + NADP+ in the cytosol. NAD Kinase (EC 2.7.1.23), encoded by WP_000673191.1 or IK3_RS21450.
- dTTP + NAD+ → dTDP + H+ + NADP+ in the cytosol. NAD kinase (dTTP) (EC 2.7.1.23), encoded by IK3_RS21450 or WP_000673191.1.
- ATP + H+ + NMN → NAD+ + Diphosphate in the cytosol. nicotinamide-nucleotide adenylyltransferase (EC 2.7.7.1, 2.7.7.18), encoded by IK3_RS06265 or IK3_RS05945.
- ADP + H+ + NMN → ATP + N-Ribosylnicotinamide in the cytosol. NMN phosphatase (EC 3.1.3.2), encoded by IK3_RS08605.
- phosphate + N-Ribosylnicotinamide ⇌ H+ + Nicotinamide + alpha-D-Ribose 1-phosphate in the cytosol. Purine-Nucleoside Phosphorylase (EC 2.4.2.-, 2.4.2.1), encoded by (IK3_RS20110 or IK3_RS07165 or IK3_RS03025) or IK3_RS07165 or (WP_000110704.1 or WP_001078444.1).
- H2O + Nicotinamide → Nicotinate + Ammonium in the cytosol. nicotinamidase (EC 3.5.1.19), encoded by IK3_RS16410.